# Cardiolipin Biosynthesis CL(18:1(11Z)/20:4(5Z,8Z,11Z,14Z)/20:4(5Z,8Z,11Z,14Z)/22:6(4Z,7Z,10Z,13Z,16Z,19Z)) (SMP0028742, PW029619)

Organism: Homo sapiens
Category: Metabolic

## Summary
Cardiolipin (CL) is an important component of the inner mitochondrial membrane where it constitutes about 20% of the total lipid composition. It is essential for the optimal function of numerous enzymes that are involved in mitochondrial energy metabolism. (Wikipedia) Cardiolipin biosynthesis occurs mainly in the mitochondria, but there also exists an alternative synthesis route for CDP-diacylglycerol that takes place in the endoplasmic reticulum. This second route may supplement this pathway. All membrane-localized enzymes are coloured dark green in the image. First, dihydroxyacetone phosphate (or glycerone phosphate) from glycolysis is used by the cytosolic enzyme glycerol-3-phosphate dehydrogenase [NAD(+)] to synthesize sn-glycerol 3-phosphate. Second, the mitochondrial outer membrane enzyme glycerol-3-phosphate acyltransferase esterifies an acyl-group to the sn-1 position of sn-glycerol 3-phosphate to form 1-acyl-sn-glycerol 3-phosphate (lysophosphatidic acid or LPA). Third, the enzyme 1-acyl-sn-glycerol-3-phosphate acyltransferase converts LPA into phosphatidic acid (PA or 1,2-diacyl-sn-glycerol 3-phosphate) by esterifying an acyl-group to the sn-2 position of the glycerol backbone. PA is then transferred to the inner mitochondrial membrane to continue cardiolipin synthesis. Fourth, magnesium-dependent phosphatidate cytidylyltransferase catalyzes the conversion of PA into CDP-diacylglycerol. Fifth, CDP-diacylglycerol--glycerol-3-phosphate 3-phosphatidyltransferase synthesizes phosphatidylglycerophosphate (PGP). Sixth, phosphatidylglycerophosphatase and protein-tyrosine phosphatase dephosphorylates PGP to form phosphatidylglycerol (PG). Last, cardiolipin synthase catalyzes the synthesis of cardiolipin by transferring a phosphatidyl group from a second CDP-diacylglycerol to PG. It requires a divalent metal cation cofactor.

## Proteins
Phosphatidate cytidylyltransferase 2 (CDS2, O95674); Cardiolipin synthase (CRLS1, Q9UJA2); CDP-diacylglycerol--glycerol-3-phosphate 3-phosphatidyltransferase, mitochondrial (PGS1, Q32NB8); Glycerol-3-phosphate acyltransferase 1, mitochondrial (GPAM, Q9HCL2); Glycerol-3-phosphate dehydrogenase [NAD(+)], cytoplasmic (GPD1, P21695); Phosphatidylglycerophosphatase and protein-tyrosine phosphatase 1 (PTPMT1, Q8WUK0); 1-acyl-sn-glycerol-3-phosphate acyltransferase epsilon (AGPAT5, Q9NUQ2)

## Metabolites
Arachidonyl-CoA; CDP-DG(18:1(11Z)/20:4(5Z,8Z,11Z,14Z)); CDP-DG(20:4(5Z,8Z,11Z,14Z)/22:6(4Z,7Z,10Z,13Z,16Z,19Z)); CL(18:1(11Z)/20:4(5Z,8Z,11Z,14Z)/20:4(5Z,8Z,11Z,14Z)/22:6(4Z,7Z,10Z,13Z,16Z,19Z)); Coenzyme A; Cytidine monophosphate; Cytidine triphosphate; Dihydroxyacetone phosphate; Glycerol 3-phosphate; Hydrogen Ion; LPA(18:1(11Z)/0:0); NAD; NADH; PA(18:1(11Z)/20:4(5Z,8Z,11Z,14Z)); PG(18:1(11Z)/20:4(5Z,8Z,11Z,14Z)); PGP(18:1(11Z)/20:4(5Z,8Z,11Z,14Z)); Phosphate; Pyrophosphate; Water; cis-Vaccenoyl-CoA

## Steps
1. NADH + Dihydroxyacetone phosphate + Hydrogen Ion => NAD + Glycerol 3-phosphate; enzyme: Glycerol-3-phosphate dehydrogenase [NAD(+)], cytoplasmic (GPD1)
2. Glycerol 3-phosphate + cis-Vaccenoyl-CoA => Coenzyme A + LPA(18:1(11Z)/0:0); enzyme: Glycerol-3-phosphate acyltransferase 1, mitochondrial (GPAM)
3. Arachidonyl-CoA + LPA(18:1(11Z)/0:0) => Coenzyme A + PA(18:1(11Z)/20:4(5Z,8Z,11Z,14Z)); enzyme: 1-acyl-sn-glycerol-3-phosphate acyltransferase epsilon (AGPAT5)
4. Cytidine triphosphate + PA(18:1(11Z)/20:4(5Z,8Z,11Z,14Z)) => CDP-DG(18:1(11Z)/20:4(5Z,8Z,11Z,14Z)) + Pyrophosphate; enzyme: Phosphatidate cytidylyltransferase 2 (CDS2); EC 2.7.7.41
5. CDP-DG(18:1(11Z)/20:4(5Z,8Z,11Z,14Z)) + Glycerol 3-phosphate => Cytidine monophosphate + PGP(18:1(11Z)/20:4(5Z,8Z,11Z,14Z)); enzyme: CDP-diacylglycerol--glycerol-3-phosphate 3-phosphatidyltransferase, mitochondrial (PGS1); EC 2.7.8.5
6. Water + PGP(18:1(11Z)/20:4(5Z,8Z,11Z,14Z)) => PG(18:1(11Z)/20:4(5Z,8Z,11Z,14Z)) + Phosphate; enzyme: Phosphatidylglycerophosphatase and protein-tyrosine phosphatase 1 (PTPMT1)
7. CDP-DG(20:4(5Z,8Z,11Z,14Z)/22:6(4Z,7Z,10Z,13Z,16Z,19Z)) + PG(18:1(11Z)/20:4(5Z,8Z,11Z,14Z)) => Cytidine monophosphate + CL(18:1(11Z)/20:4(5Z,8Z,11Z,14Z)/20:4(5Z,8Z,11Z,14Z)/22:6(4Z,7Z,10Z,13Z,16Z,19Z)); enzyme: Cardiolipin synthase (CRLS1)

## Linked pathways
Glycolysis via Dihydroxyacetone phosphate

## References
PMID 16678169, PMID 21173190, PMID 22409430, PMID 18238778, PMID 16460752, PMID 24549054, PMID 7772607, PMID 14702039, PMID 17974005